A KEGG organism pathway
Organism: Paracoccus jeotgali (Prokaryotes > Bacteria > Alphaproteobacteria > Paracoccus) (part 3 of 7)
Genes are placed on KEGG's reference pathway by orthology. The organism may not use every step.

[Reaction sequence 34]
(4) (S)-1-Pyrroline-5-carboxylate <=> L-Proline. L-Proline + NADP+ <=> (S)-1-Pyrroline-5-carboxylate + NADPH + H+ (R01251, EC 1.5.1.2). Catalysed by pyrroline-5-carboxylate reductase: CYR75_09240.

[Reaction sequence 35]
(1) alpha-D-Glucose <=> alpha-D-Glucose 6-phosphate. Reaction R01786 (CYR75_12905), as in step 1 of reaction sequence 7.
(2) alpha-D-Glucose 6-phosphate <=> D-Glucose 1-phosphate. D-Glucose 1-phosphate <=> alpha-D-Glucose 6-phosphate (R00959, EC 5.4.2.2). Catalysed by phosphoglucomutase: CYR75_03410.
(3) D-Glucose 1-phosphate <=> UDP-glucose. UTP + D-Glucose 1-phosphate <=> Diphosphate + UDP-glucose (R00289, EC 2.7.7.9). Catalysed by UTP--glucose-1-phosphate uridylyltransferase: CYR75_11240.

[Reaction sequence 36]
(1) Carbamoyl phosphate + L-Ornithine <=> L-Citrulline. Carbamoyl phosphate + L-Ornithine <=> Orthophosphate + L-Citrulline (R01398, EC 2.1.3.3). Catalysed by ornithine carbamoyltransferase: argF (CYR75_11135).
(2) L-Citrulline + L-Aspartate <=> N-(L-Arginino)succinate. ATP + L-Citrulline + L-Aspartate <=> AMP + Diphosphate + N-(L-Arginino)succinate (R01954, EC 6.3.4.5). Catalysed by argininosuccinate synthase: CYR75_11400.
(3) N-(L-Arginino)succinate <=> L-Arginine + Fumarate. N-(L-Arginino)succinate <=> Fumarate + L-Arginine (R01086, EC 4.3.2.1). Catalysed by argininosuccinate lyase: argH (CYR75_01580).

[Reaction sequence 37]
(1) D-Fructose 6-phosphate <=> D-Mannose 6-phosphate. D-Mannose 6-phosphate <=> D-Fructose 6-phosphate (R00772, EC 5.3.1.8). Catalysed by mannose-1-phosphate guanylyltransferase / mannose-6-phosphate isomerase: CYR75_07545.
(2) D-Mannose 6-phosphate <=> D-Mannose 1-phosphate (R01818, EC 5.4.2.8). Catalysed by phosphomannomutase: CYR75_07540.
(3) D-Mannose 1-phosphate <=> GDP-mannose. GTP + D-Mannose 1-phosphate <=> Diphosphate + GDP-mannose (R00885, EC 2.7.7.13). Catalysed by mannose-1-phosphate guanylyltransferase / mannose-6-phosphate isomerase: CYR75_07545.

[Reaction sequence 38]
(1) L-Serine <=> O-Acetyl-L-serine. L-Serine + Acetyl-CoA <=> O-Acetyl-L-serine + CoA (R00586, EC 2.3.1.30). Catalysed by serine O-acetyltransferase: cysE (CYR75_03645).
(2) O-Acetyl-L-serine + Hydrogen sulfide <=> L-Cysteine. O-Acetyl-L-serine + Hydrogen sulfide <=> L-Cysteine + Acetate (R00897, EC 2.5.1.47). Catalysed by cysteine synthase: CYR75_06460, CYR75_15810.

[Reaction sequence 39]
(1) L-Arginine <=> L-Ornithine. L-Arginine + H2O <=> L-Ornithine + Urea (R00551, EC 3.5.3.1). Catalysed by arginase: rocF (CYR75_10730), rocF (CYR75_15490).
(2) L-Ornithine <=> Putrescine. L-Ornithine <=> Putrescine + CO2 (R00670, EC 4.1.1.17). Catalysed by ornithine decarboxylase: CYR75_12235.

[Reaction sequence 40]
(1) L-Glutamate <=> gamma-L-Glutamyl-L-cysteine. ATP + L-Glutamate + L-Cysteine <=> ADP + Orthophosphate + gamma-L-Glutamyl-L-cysteine (R00894, EC 6.3.2.2). Catalysed by glutamate---cysteine ligase: CYR75_01485; glutamate---cysteine ligase / carboxylate-amine ligase: CYR75_09040.
(2) gamma-L-Glutamyl-L-cysteine <=> Glutathione. ATP + gamma-L-Glutamyl-L-cysteine + Glycine <=> ADP + Orthophosphate + Glutathione (R00497, EC 6.3.2.3). Catalysed by glutathione synthase: CYR75_11515.

[Reaction sequence 41]
(1) Acetyl-CoA <=> Acetyl phosphate. Acetyl-CoA + Orthophosphate <=> CoA + Acetyl phosphate (R00230, EC 2.3.1.8). Catalysed by phosphate acetyltransferase: CYR75_12870, pta (CYR75_15475).
(2) Acetyl phosphate <=> Acetate. ATP + Acetate <=> ADP + Acetyl phosphate (R00315, EC 2.7.2.1). Catalysed by acetate kinase: CYR75_11200.

[Reaction sequence 42]
(1) (S)-Malate <=> Pyruvate + CO2. (S)-Malate + NADP+ <=> Pyruvate + CO2 + NADPH + H+ (R00216, EC 1.1.1.40). Catalysed by malate dehydrogenase (oxaloacetate-decarboxylating)(NADP+): CYR75_05010, CYR75_07555.
(2) Pyruvate <=> Phosphoenolpyruvate. ATP + Pyruvate + Orthophosphate <=> AMP + Phosphoenolpyruvate + Diphosphate (R00206, EC 2.7.9.1). Catalysed by pyruvate, orthophosphate dikinase: CYR75_02735.

[Reaction sequence 43]
(1) L-Proline <=> (S)-1-Pyrroline-5-carboxylate. L-Proline + Quinone <=> (S)-1-Pyrroline-5-carboxylate + Hydroquinone (R01253, EC 1.5.5.2). Catalysed by RHH-type transcriptional regulator, proline utilization regulon repressor / proline dehydrogenase / delta 1-pyrroline-5-carboxylate dehydrogenase: CYR75_12365.
(2) (S)-1-Pyrroline-5-carboxylate <=> L-Glutamate 5-semialdehyde. L-Glutamate 5-semialdehyde <=> (S)-1-Pyrroline-5-carboxylate + H2O (R03314). Non-enzymatic.
(3) L-Glutamate 5-semialdehyde <=> L-Glutamate. L-Glutamate 5-semialdehyde + NADP+ + H2O <=> L-Glutamate + NADPH + H+ (R13148, EC 1.2.1.88). Catalysed by RHH-type transcriptional regulator, proline utilization regulon repressor / proline dehydrogenase / delta 1-pyrroline-5-carboxylate dehydrogenase: CYR75_12365.

[Reaction sequence 44]
(1) UDP-glucose <=> UDP-glucuronate. UDP-glucose + H2O + 2 NAD+ <=> UDP-glucuronate + 2 NADH + 2 H+ (R00286, EC 1.1.1.22). Catalysed by UDPglucose 6-dehydrogenase: CYR75_13875, CYR75_15730.
(2) UDP-glucuronate <=> UDP-D-galacturonate (R01385, EC 5.1.3.6). Catalysed by UDP-glucuronate 4-epimerase: CYR75_14905.

[Reaction sequence 45]
(1) UDP-N-acetyl-alpha-D-glucosamine <=> UDP-N-acetyl-D-mannosamine (R00420, EC 5.1.3.14). Catalysed by UDP-N-acetylglucosamine 2-epimerase (non-hydrolysing): CYR75_14430.
(2) UDP-N-acetyl-D-mannosamine <=> UDP-N-acetyl-D-mannosaminouronate. UDP-N-acetyl-D-mannosamine + 2 NAD+ + H2O <=> UDP-N-acetyl-D-mannosaminouronate + 2 NADH + 2 H+ (R03317, EC 1.1.1.336). Catalysed by UDP-N-acetyl-D-mannosaminuronic acid dehydrogenase: CYR75_14425.

[Reaction sequence 46 (genes listed for only part of it)]
(1) CO2 + D-Ribulose 1,5-bisphosphate <=> 3-Phospho-D-glycerate. Reaction R00024. No gene is listed for this step.
(2) 3-Phospho-D-glycerate <=> 3-Phospho-D-glyceroyl phosphate. Reaction R01512 (pgk), as in step 7 of reaction sequence 7.
(3) 3-Phospho-D-glyceroyl phosphate <=> D-Glyceraldehyde 3-phosphate. Reaction R01061 (gap), as in step 6 of reaction sequence 7.
(4) D-Glyceraldehyde 3-phosphate <=> Glycerone phosphate. Reaction R01015 (CYR75_05725), as in step 5 of reaction sequence 7.
(5) D-Glyceraldehyde 3-phosphate + Glycerone phosphate <=> D-Fructose 1,6-bisphosphate. Reaction R01068 (CYR75_05190, CYR75_03175), as in step 4 of reaction sequence 7.
(6) D-Fructose 1,6-bisphosphate <=> D-Fructose 6-phosphate. Reaction R00762 (glpX), as in step 8 of reaction sequence 10.
(7) D-Fructose 6-phosphate + D-Glyceraldehyde 3-phosphate <=> D-Erythrose 4-phosphate + D-Xylulose 5-phosphate. Reaction R01067 (tkt), as in step 8 of reaction sequence 3.
(8) D-Erythrose 4-phosphate + Glycerone phosphate <=> Sedoheptulose 1,7-bisphosphate. Sedoheptulose 1,7-bisphosphate <=> Glycerone phosphate + D-Erythrose 4-phosphate (R01829, EC 4.1.2.13). Catalysed by fructose-bisphosphate aldolase, class II: CYR75_05190; fructose-bisphosphate aldolase, class I: CYR75_03175.
(9) From the product of step 7: D-Erythrose 4-phosphate + D-Fructose 6-phosphate <=> Sedoheptulose 7-phosphate + D-Glyceraldehyde 3-phosphate. Reaction R08575 (fsa), as in step 7 of reaction sequence 3.
(10) From the product of step 8: Sedoheptulose 1,7-bisphosphate <=> Sedoheptulose 7-phosphate. Sedoheptulose 1,7-bisphosphate + H2O <=> Sedoheptulose 7-phosphate + Orthophosphate (R01845, EC 3.1.3.11, 3.1.3.37). Catalysed by fructose-1,6-bisphosphatase II / sedoheptulose-1,7-bisphosphatase: glpX.
(11) Sedoheptulose 7-phosphate + D-Glyceraldehyde 3-phosphate <=> D-Ribose 5-phosphate + D-Xylulose 5-phosphate. Reaction R01641 (tkt), as in step 6 of reaction sequence 3.
(12) D-Ribose 5-phosphate <=> D-Ribulose 5-phosphate. Reaction R01056 (CYR75_06810), as in step 5 of reaction sequence 3.
(13) From the product of step 11: D-Xylulose 5-phosphate <=> D-Ribulose 5-phosphate. Reaction R01529 (CYR75_09905), as in step 4 of reaction sequence 3.
(14) D-Ribulose 5-phosphate <=> D-Ribulose 1,5-bisphosphate. Reaction R01523. No gene is listed for this step.

[Reaction sequence 47 (genes listed for only part of it)]
(1) GTP <=> Formamidopyrimidine nucleoside triphosphate. GTP + H2O <=> Formamidopyrimidine nucleoside triphosphate (R00428, EC 3.5.4.16). Catalysed by GTP cyclohydrolase IB: CYR75_01970.
(2) Formamidopyrimidine nucleoside triphosphate <=> 2,5-Diaminopyrimidine nucleoside triphosphate. Formamidopyrimidine nucleoside triphosphate + H2O <=> 2,5-Diaminopyrimidine nucleoside triphosphate + Formate (R05046, EC 3.5.4.16). Catalysed by GTP cyclohydrolase IB: CYR75_01970.
(3) 2,5-Diaminopyrimidine nucleoside triphosphate <=> 2,5-Diamino-6-(5'-triphosphoryl-3',4'-trihydroxy-2'-oxopentyl)-amino-4-oxopyrimidine (R05048, EC 3.5.4.16). Catalysed by GTP cyclohydrolase IB: CYR75_01970.
(4) 2,5-Diamino-6-(5'-triphosphoryl-3',4'-trihydroxy-2'-oxopentyl)-amino-4-oxopyrimidine <=> 7,8-Dihydroneopterin 3'-triphosphate. 7,8-Dihydroneopterin 3'-triphosphate + H2O <=> 2,5-Diamino-6-(5'-triphosphoryl-3',4'-trihydroxy-2'-oxopentyl)-amino-4-oxopyrimidine (R04639, EC 3.5.4.16). Catalysed by GTP cyclohydrolase IB: CYR75_01970.
(5) 7,8-Dihydroneopterin 3'-triphosphate <=> Dihydroneopterin phosphate. Reaction R04638. No gene is listed for this step.
(6) Dihydroneopterin phosphate <=> 7,8-Dihydroneopterin. Reaction R04621. No gene is listed for this step.
(7) 7,8-Dihydroneopterin <=> 6-(Hydroxymethyl)-7,8-dihydropterin. 7,8-Dihydroneopterin <=> Glycolaldehyde + 6-(Hydroxymethyl)-7,8-dihydropterin (R03504, EC 4.1.2.25). Catalysed by 7,8-dihydroneopterin aldolase/epimerase/oxygenase: CYR75_02745.
(8) 6-(Hydroxymethyl)-7,8-dihydropterin <=> 6-Hydroxymethyl-7,8-dihydropterin diphosphate. ATP + 6-(Hydroxymethyl)-7,8-dihydropterin <=> AMP + 6-Hydroxymethyl-7,8-dihydropterin diphosphate (R03503, EC 2.7.6.3). Catalysed by 2-amino-4-hydroxy-6-hydroxymethyldihydropteridine diphosphokinase: folK (CYR75_08815).
(9) From the product of step 7: 6-(Hydroxymethyl)-7,8-dihydropterin <=> Dihydropteroate. 6-(Hydroxymethyl)-7,8-dihydropterin + 4-Aminobenzoate <=> Dihydropteroate + H2O (R03066, EC 2.5.1.15). Catalysed by dihydropteroate synthase: folP (CYR75_02750).
(10) From the product of step 8: 6-Hydroxymethyl-7,8-dihydropterin diphosphate <=> Dihydropteroate. 6-Hydroxymethyl-7,8-dihydropterin diphosphate + 4-Aminobenzoate <=> Diphosphate + Dihydropteroate (R03067, EC 2.5.1.15). Catalysed by dihydropteroate synthase: folP.
(11) Dihydropteroate <=> Dihydrofolate. ATP + Dihydropteroate + L-Glutamate <=> ADP + Orthophosphate + Dihydrofolate (R02237, EC 6.3.2.12, 6.3.2.17). Catalysed by dihydrofolate synthase / folylpolyglutamate synthase: CYR75_08585.
(12) Dihydrofolate <=> Tetrahydrofolate. Tetrahydrofolate + NAD+ <=> Dihydrofolate + NADH + H+ (R00936, EC 1.5.1.3). Catalysed by dihydrofolate reductase: CYR75_02655. Alternatively: Tetrahydrofolate + NADP+ <=> Dihydrofolate + NADPH + H+ (R00939, EC 1.5.1.3). Catalysed by dihydrofolate reductase: CYR75_02655.

[Reaction sequence 48 (genes listed for only part of it)]
(1) 5-Phospho-alpha-D-ribose 1-diphosphate <=> 1-(5-Phospho-D-ribosyl)-ATP. 1-(5-Phospho-D-ribosyl)-ATP + Diphosphate <=> ATP + 5-Phospho-alpha-D-ribose 1-diphosphate (R01071, EC 2.4.2.17). Catalysed by ATP phosphoribosyltransferase: CYR75_04925.
(2) 1-(5-Phospho-D-ribosyl)-ATP <=> Phosphoribosyl-AMP. 1-(5-Phospho-D-ribosyl)-ATP + H2O <=> Phosphoribosyl-AMP + Diphosphate (R04035, EC 3.6.1.31). Catalysed by phosphoribosyl-ATP pyrophosphohydrolase: CYR75_00980.
(3) Phosphoribosyl-AMP <=> 5-(5-Phospho-D-ribosylaminoformimino)-1-(5-phosphoribosyl)-imidazole-4-carboxamide. Phosphoribosyl-AMP + H2O <=> 5-(5-Phospho-D-ribosylaminoformimino)-1-(5-phosphoribosyl)-imidazole-4-carboxamide (R04037, EC 3.5.4.19). Catalysed by phosphoribosyl-AMP cyclohydrolase: CYR75_07255.
(4) 5-(5-Phospho-D-ribosylaminoformimino)-1-(5-phosphoribosyl)-imidazole-4-carboxamide <=> N-(5'-Phospho-D-1'-ribulosylformimino)-5-amino-1-(5''-phospho-D-ribosyl)-4-imidazolecarboxamide (R04640, EC 5.3.1.16). Catalysed by phosphoribosylformimino-5-aminoimidazole carboxamide ribotide isomerase: CYR75_00995.
(5) N-(5'-Phospho-D-1'-ribulosylformimino)-5-amino-1-(5''-phospho-D-ribosyl)-4-imidazolecarboxamide <=> D-erythro-1-(Imidazol-4-yl)glycerol 3-phosphate. N-(5'-Phospho-D-1'-ribulosylformimino)-5-amino-1-(5''-phospho-D-ribosyl)-4-imidazolecarboxamide + L-Glutamine <=> D-erythro-1-(Imidazol-4-yl)glycerol 3-phosphate + 1-(5'-Phosphoribosyl)-5-amino-4-imidazolecarboxamide + L-Glutamate (R04558, EC 4.3.2.10). Catalysed by imidazole glycerol-phosphate synthase subunit HisF: CYR75_00985; imidazole glycerol-phosphate synthase subunit HisH: CYR75_01005.
(6) D-erythro-1-(Imidazol-4-yl)glycerol 3-phosphate <=> 3-(Imidazol-4-yl)-2-oxopropyl phosphate. D-erythro-1-(Imidazol-4-yl)glycerol 3-phosphate <=> 3-(Imidazol-4-yl)-2-oxopropyl phosphate + H2O (R03457, EC 4.2.1.19). Catalysed by imidazoleglycerol-phosphate dehydratase: CYR75_01010.
(7) 3-(Imidazol-4-yl)-2-oxopropyl phosphate <=> L-Histidinol phosphate. L-Histidinol phosphate + 2-Oxoglutarate <=> 3-(Imidazol-4-yl)-2-oxopropyl phosphate + L-Glutamate (R03243, EC 2.6.1.9). Catalysed by histidinol-phosphate aminotransferase: CYR75_03070, CYR75_10690.
(8) L-Histidinol phosphate <=> L-Histidinol. Reaction R03013. No gene is listed for this step.
(9) L-Histidinol <=> L-Histidinal. L-Histidinol + NAD+ <=> L-Histidinal + NADH + H+ (R03012, EC 1.1.1.23). Catalysed by histidinol dehydrogenase: hisD (CYR75_02850).
(10) L-Histidinal <=> L-Histidine. L-Histidinal + H2O + NAD+ <=> L-Histidine + NADH + H+ (R01163, EC 1.1.1.23). Catalysed by histidinol dehydrogenase: hisD.

[Reaction sequence 49 (genes listed for only part of it)]
(1) UDP-N-acetyl-alpha-D-glucosamine <=> UDP-3-O-(3-hydroxytetradecanoyl)-N-acetylglucosamine. (3R)-3-Hydroxytetradecanoyl-[acyl-carrier protein] + UDP-N-acetyl-alpha-D-glucosamine <=> Acyl-carrier protein + UDP-3-O-(3-hydroxytetradecanoyl)-N-acetylglucosamine (R04567, EC 2.3.1.129). Catalysed by UDP-N-acetylglucosamine acyltransferase: CYR75_08675.
(2) UDP-3-O-(3-hydroxytetradecanoyl)-N-acetylglucosamine <=> UDP-3-O-(3-hydroxytetradecanoyl)-D-glucosamine. UDP-3-O-(3-hydroxytetradecanoyl)-N-acetylglucosamine + H2O <=> UDP-3-O-(3-hydroxytetradecanoyl)-D-glucosamine + Acetate (R04587, EC 3.5.1.108). Catalysed by UDP-3-O-[3-hydroxymyristoyl] N-acetylglucosamine deacetylase: CYR75_09075.
(3) UDP-3-O-(3-hydroxytetradecanoyl)-D-glucosamine <=> UDP-2,3-bis(3-hydroxytetradecanoyl)glucosamine. UDP-3-O-(3-hydroxytetradecanoyl)-D-glucosamine + (3R)-3-Hydroxytetradecanoyl-[acyl-carrier protein] <=> UDP-2,3-bis(3-hydroxytetradecanoyl)glucosamine + Acyl-carrier protein (R04550, EC 2.3.1.191). Catalysed by UDP-3-O-[3-hydroxymyristoyl] glucosamine N-acyltransferase: CYR75_08725.
(4) UDP-2,3-bis(3-hydroxytetradecanoyl)glucosamine <=> Lipid X. UDP-2,3-bis(3-hydroxytetradecanoyl)glucosamine + H2O <=> UMP + Lipid X (R04549, EC 3.6.1.54). Catalysed by UDP-2,3-diacylglucosamine hydrolase: CYR75_08670.
(5) UDP-2,3-bis(3-hydroxytetradecanoyl)glucosamine + Lipid X <=> Lipid A disaccharide. UDP-2,3-bis(3-hydroxytetradecanoyl)glucosamine + Lipid X <=> UDP + Lipid A disaccharide (R04606, EC 2.4.1.182). Catalysed by lipid-A-disaccharide synthase: lpxB (CYR75_08665).
(6) Lipid A disaccharide <=> 2,3,2'3'-Tetrakis(3-hydroxytetradecanoyl)-D-glucosaminyl-1,6-beta-D-glucosamine 1,4'-bisphosphate. ATP + Lipid A disaccharide <=> ADP + 2,3,2'3'-Tetrakis(3-hydroxytetradecanoyl)-D-glucosaminyl-1,6-beta-D-glucosamine 1,4'-bisphosphate (R04657, EC 2.7.1.130). Catalysed by tetraacyldisaccharide 4'-kinase: CYR75_14750.
(7) 2,3,2'3'-Tetrakis(3-hydroxytetradecanoyl)-D-glucosaminyl-1,6-beta-D-glucosamine 1,4'-bisphosphate <=> 3-Deoxy-D-manno-octulosonyl-lipid IV(A). 2,3,2'3'-Tetrakis(3-hydroxytetradecanoyl)-D-glucosaminyl-1,6-beta-D-glucosamine 1,4'-bisphosphate + CMP-3-deoxy-D-manno-octulosonate <=> 3-Deoxy-D-manno-octulosonyl-lipid IV(A) + CMP (R04658, EC 2.4.99.12). Catalysed by 3-deoxy-D-manno-octulosonic-acid transferase: CYR75_03200, CYR75_14755.
(8) 3-Deoxy-D-manno-octulosonyl-lipid IV(A) <=> KDO2-lipid IVA. 3-Deoxy-D-manno-octulosonyl-lipid IV(A) + CMP-3-deoxy-D-manno-octulosonate <=> KDO2-lipid IVA + CMP (R05074, EC 2.4.99.13). Catalysed by 3-deoxy-D-manno-octulosonic-acid transferase: CYR75_03200, CYR75_14755.
(9) KDO2-lipid IVA <=> Lauroyl-KDO2-lipid IV(A). Dodecanoyl-[acyl-carrier protein] + KDO2-lipid IVA <=> Lauroyl-KDO2-lipid IV(A) + Acyl-carrier protein (R05146, EC 2.3.1.241). Catalysed by Kdo2-lipid IVA lauroyltransferase/acyltransferase: CYR75_03785.
(10) Lauroyl-KDO2-lipid IV(A) <=> KDO2-lipid A. Reaction R05075. No gene is listed for this step.

[Reaction sequence 50 (genes listed for only part of it)]
(1) L-Glutamate <=> L-Glutamyl-tRNA(Glu). tRNA(Glu) + L-Glutamate + ATP <=> L-Glutamyl-tRNA(Glu) + Diphosphate + AMP (R05578, EC 6.1.1.17). Catalysed by glutamyl-tRNA synthetase: CYR75_07010, CYR75_09320.
(2) L-Glutamyl-tRNA(Glu) <=> (S)-4-Amino-5-oxopentanoate. Reaction R04109. No gene is listed for this step.
(3) (S)-4-Amino-5-oxopentanoate <=> 5-Aminolevulinate. Reaction R02272. No gene is listed for this step.
(4) 5-Aminolevulinate <=> Porphobilinogen. 2 5-Aminolevulinate <=> Porphobilinogen + 2 H2O (R00036, EC 4.2.1.24). Catalysed by porphobilinogen synthase: CYR75_03485.
(5) Porphobilinogen <=> Hydroxymethylbilane. 4 Porphobilinogen + H2O <=> Hydroxymethylbilane + 4 Ammonia (R00084, EC 2.5.1.61). Catalysed by hydroxymethylbilane synthase: CYR75_07500.
(6) Hydroxymethylbilane <=> Uroporphyrinogen III. Hydroxymethylbilane <=> Uroporphyrinogen III + H2O (R03165, EC 4.2.1.75). Catalysed by uroporphyrinogen-III synthase: CYR75_10790.
(7) Uroporphyrinogen III <=> Coproporphyrinogen III. Uroporphyrinogen III <=> Coproporphyrinogen III + 4 CO2 (R03197, EC 4.1.1.37). Catalysed by uroporphyrinogen decarboxylase: CYR75_07505.
(8) Coproporphyrinogen III <=> Protoporphyrinogen IX. Coproporphyrinogen III + Oxygen <=> Protoporphyrinogen IX + 2 CO2 + 2 H2O (R03220, EC 1.3.3.3). Catalysed by coproporphyrinogen III oxidase: CYR75_03340. Alternatively: Coproporphyrinogen III + 2 S-Adenosyl-L-methionine <=> Protoporphyrinogen IX + 2 CO2 + 2 L-Methionine + 2 5'-Deoxyadenosine (R06895, EC 1.3.98.3). Catalysed by oxygen-independent coproporphyrinogen III oxidase: hemN (CYR75_03725).
(9) Protoporphyrinogen IX <=> Protoporphyrin. Protoporphyrinogen IX + 3 Acceptor <=> Protoporphyrin + 3 Reduced acceptor (R12605, EC 1.3.99.-). Catalysed by protoporphyrinogen IX oxidase: CYR75_12985.
(10) Protoporphyrin <=> Heme. Protoporphyrin + Fe2+ <=> Heme + 2 H+ (R00310, EC 4.98.1.1). Catalysed by protoporphyrin/coproporphyrin ferrochelatase: CYR75_00590.

[Reaction sequence 51 (genes listed for only part of it)]
(1) GTP <=> 2,5-Diamino-6-(5-phospho-D-ribosylamino)pyrimidin-4(3H)-one. GTP + 4 H2O <=> Formate + 2,5-Diamino-6-(5-phospho-D-ribosylamino)pyrimidin-4(3H)-one + 2 Orthophosphate (R00425, EC 3.5.4.25). Catalysed by GTP cyclohydrolase II: ribA (CYR75_12285); 3,4-dihydroxy 2-butanone 4-phosphate synthase / GTP cyclohydrolase II: ribB (CYR75_05405).
(2) 2,5-Diamino-6-(5-phospho-D-ribosylamino)pyrimidin-4(3H)-one <=> 5-Amino-6-(5'-phosphoribosylamino)uracil. 2,5-Diamino-6-(5-phospho-D-ribosylamino)pyrimidin-4(3H)-one + H2O <=> 5-Amino-6-(5'-phosphoribosylamino)uracil + Ammonia (R03459, EC 3.5.4.26). Catalysed by diaminohydroxyphosphoribosylaminopyrimidine deaminase / 5-amino-6-(5-phosphoribosylamino)uracil reductase: ribD (CYR75_07465).
(3) 5-Amino-6-(5'-phosphoribosylamino)uracil <=> 5-Amino-6-(5'-phospho-D-ribitylamino)uracil. 5-Amino-6-(5'-phospho-D-ribitylamino)uracil + NADP+ <=> 5-Amino-6-(5'-phosphoribosylamino)uracil + NADPH + H+ (R03458, EC 1.1.1.193). Catalysed by diaminohydroxyphosphoribosylaminopyrimidine deaminase / 5-amino-6-(5-phosphoribosylamino)uracil reductase: ribD.
(4) 5-Amino-6-(5'-phospho-D-ribitylamino)uracil <=> 5-Amino-6-(1-D-ribitylamino)uracil. Reaction R07280. No gene is listed for this step.
(5) New starting compound: D-Ribulose 5-phosphate <=> L-3,4-Dihydroxybutan-2-one 4-phosphate. D-Ribulose 5-phosphate <=> L-3,4-Dihydroxybutan-2-one 4-phosphate + Formate (R07281, EC 4.1.99.12). Catalysed by 3,4-dihydroxy 2-butanone 4-phosphate synthase / GTP cyclohydrolase II: ribB.
(6) 5-Amino-6-(1-D-ribitylamino)uracil + L-3,4-Dihydroxybutan-2-one 4-phosphate <=> 6,7-Dimethyl-8-(D-ribityl)lumazine. 5-Amino-6-(1-D-ribitylamino)uracil + L-3,4-Dihydroxybutan-2-one 4-phosphate <=> 6,7-Dimethyl-8-(D-ribityl)lumazine + 2 H2O + Orthophosphate (R04457, EC 2.5.1.78). Catalysed by 6,7-dimethyl-8-ribityllumazine synthase: CYR75_05410.
(7) 6,7-Dimethyl-8-(D-ribityl)lumazine <=> Riboflavin. 2 6,7-Dimethyl-8-(D-ribityl)lumazine <=> Riboflavin + 5-Amino-6-(1-D-ribitylamino)uracil (R00066, EC 2.5.1.9). Catalysed by riboflavin synthase: CYR75_07420.
(8) Riboflavin <=> FMN. ATP + Riboflavin <=> ADP + FMN (R00549, EC 2.7.1.26). Catalysed by riboflavin kinase / FMN adenylyltransferase: CYR75_02285.
(9) FMN <=> FAD. ATP + FMN <=> Diphosphate + FAD (R00161, EC 2.7.7.2). Catalysed by riboflavin kinase / FMN adenylyltransferase: CYR75_02285.

[Reaction sequence 52 (genes listed for only part of it)]
(1) L-Aspartate <=> 4-Phospho-L-aspartate. Reaction R00480 (CYR75_03180, CYR75_13870), as in step 1 of reaction sequence 8.
(2) 4-Phospho-L-aspartate <=> L-Aspartate 4-semialdehyde. Reaction R02291 (CYR75_12270, asd), as in step 2 of reaction sequence 8.
(3) L-Aspartate 4-semialdehyde <=> L-Homoserine. L-Homoserine + NAD+ <=> L-Aspartate 4-semialdehyde + NADH + H+ (R01773, EC 1.1.1.3). Catalysed by homoserine dehydrogenase: CYR75_07220. Alternatively: L-Homoserine + NADP+ <=> L-Aspartate 4-semialdehyde + NADPH + H+ (R01775, EC 1.1.1.3). Catalysed by homoserine dehydrogenase: CYR75_07220.
(4) L-Homoserine <=> O-Succinyl-L-homoserine. Succinyl-CoA + L-Homoserine <=> CoA + O-Succinyl-L-homoserine (R01777, EC 2.3.1.46). Catalysed by homoserine O-succinyltransferase/O-acetyltransferase: CYR75_08925.
(5) O-Succinyl-L-homoserine <=> L-Cystathionine. Reaction R03260. No gene is listed for this step.
(6) From the product of step 3: L-Homoserine <=> O-Phospho-L-homoserine. Reaction R01771. No gene is listed for this step.
(7) O-Phospho-L-homoserine <=> L-Cystathionine. Reaction R13363. No gene is listed for this step.
(8) L-Cystathionine <=> L-Homocysteine. L-Cystathionine + H2O <=> L-Homocysteine + Ammonia + Pyruvate (R01286, EC 4.4.1.13). Catalysed by cysteine-S-conjugate beta-lyase: CYR75_01460.
(9) L-Homocysteine <=> L-Methionine. 5-Methyltetrahydrofolate + L-Homocysteine <=> Tetrahydrofolate + L-Methionine (R00946, EC 2.1.1.13). Catalysed by 5-methyltetrahydrofolate--homocysteine methyltransferase: CYR75_10720. Alternatively: 5-Methyltetrahydropteroyltri-L-glutamate + L-Homocysteine <=> Tetrahydropteroyltri-L-glutamate + L-Methionine (R04405, EC 2.1.1.14). Catalysed by 5-methyltetrahydropteroyltriglutamate--homocysteine methyltransferase: CYR75_09305.

[Reaction sequence 53 (genes listed for only part of it)]
(1) D-Glyceraldehyde 3-phosphate + Pyruvate <=> 1-Deoxy-D-xylulose 5-phosphate. Pyruvate + D-Glyceraldehyde 3-phosphate <=> 1-Deoxy-D-xylulose 5-phosphate + CO2 (R05636, EC 2.2.1.7). Catalysed by 1-deoxy-D-xylulose-5-phosphate synthase: dxs (CYR75_12100).
(2) 1-Deoxy-D-xylulose 5-phosphate <=> 2-C-Methyl-D-erythritol 4-phosphate. 2-C-Methyl-D-erythritol 4-phosphate + NADP+ <=> 1-Deoxy-D-xylulose 5-phosphate + NADPH + H+ (R05688, EC 1.1.1.267). Catalysed by 1-deoxy-D-xylulose-5-phosphate reductoisomerase: CYR75_05970.
(3) 2-C-Methyl-D-erythritol 4-phosphate <=> 4-(Cytidine 5'-diphospho)-2-C-methyl-D-erythritol. 2-C-Methyl-D-erythritol 4-phosphate + CTP <=> 4-(Cytidine 5'-diphospho)-2-C-methyl-D-erythritol + Diphosphate (R05633, EC 2.7.7.60). Catalysed by 2-C-methyl-D-erythritol 4-phosphate cytidylyltransferase / 2-C-methyl-D-erythritol 2,4-cyclodiphosphate synthase: CYR75_06815.
(4) 4-(Cytidine 5'-diphospho)-2-C-methyl-D-erythritol <=> 2-Phospho-4-(cytidine 5'-diphospho)-2-C-methyl-D-erythritol. 4-(Cytidine 5'-diphospho)-2-C-methyl-D-erythritol + ATP <=> 2-Phospho-4-(cytidine 5'-diphospho)-2-C-methyl-D-erythritol + ADP (R05634, EC 2.7.1.148). Catalysed by 4-diphosphocytidyl-2-C-methyl-D-erythritol kinase: CYR75_11065.
(5) 2-Phospho-4-(cytidine 5'-diphospho)-2-C-methyl-D-erythritol <=> 2-C-Methyl-D-erythritol 2,4-cyclodiphosphate. 2-Phospho-4-(cytidine 5'-diphospho)-2-C-methyl-D-erythritol <=> 2-C-Methyl-D-erythritol 2,4-cyclodiphosphate + CMP (R05637, EC 4.6.1.12). Catalysed by 2-C-methyl-D-erythritol 4-phosphate cytidylyltransferase / 2-C-methyl-D-erythritol 2,4-cyclodiphosphate synthase: CYR75_06815.
(6) 2-C-Methyl-D-erythritol 2,4-cyclodiphosphate <=> 1-Hydroxy-2-methyl-2-butenyl 4-diphosphate. 2-C-Methyl-D-erythritol 2,4-cyclodiphosphate + 2 Reduced ferredoxin <=> 1-Hydroxy-2-methyl-2-butenyl 4-diphosphate + H2O + 2 Oxidized ferredoxin (R08689, EC 1.17.7.1). Catalysed by (E)-4-hydroxy-3-methylbut-2-enyl-diphosphate synthase: CYR75_05375. Alternatively: 1-Hydroxy-2-methyl-2-butenyl 4-diphosphate + H2O + Oxidized flavodoxin <=> 2-C-Methyl-D-erythritol 2,4-cyclodiphosphate + Reduced flavodoxin (R10859, EC 1.17.7.3). Catalysed by (E)-4-hydroxy-3-methylbut-2-enyl-diphosphate synthase: CYR75_05375.
(7) 1-Hydroxy-2-methyl-2-butenyl 4-diphosphate <=> Isopentenyl diphosphate. 1-Hydroxy-2-methyl-2-butenyl 4-diphosphate + 2 Reduced ferredoxin + 2 H+ <=> Isopentenyl diphosphate + 2 Oxidized ferredoxin + H2O (R05884, EC 1.17.7.4). Catalysed by 4-hydroxy-3-methylbut-2-en-1-yl diphosphate reductase: CYR75_08800.
(8) Isopentenyl diphosphate <=> Dimethylallyl diphosphate. Reaction R01123. No gene is listed for this step.

[Reaction sequence 54 (genes listed for only part of it)]
(1) D-Ribulose 1,5-bisphosphate <=> 2-Phosphoglycolate + 3-Phospho-D-glycerate. Reaction R03140. No gene is listed for this step.
(2) 2-Phosphoglycolate <=> Glycolate. 2-Phosphoglycolate + H2O <=> Glycolate + Orthophosphate (R01334, EC 3.1.3.18). Catalysed by phosphoglycolate phosphatase: CYR75_08025, gph (CYR75_09900), CYR75_10820.
(3) Glycolate + Oxygen <=> Glyoxylate + Hydrogen peroxide. Reaction R00475. No gene is listed for this step.
(4) Hydrogen peroxide => Oxygen. 2 Hydrogen peroxide <=> Oxygen + 2 H2O (R00009, EC 1.11.1.6). Catalysed by catalase: CYR75_09295.
(5) From the product of step 3: Glyoxylate + L-Glutamate <=> 2-Oxoglutarate + Glycine. Glycine + 2-Oxoglutarate <=> Glyoxylate + L-Glutamate (R00372, EC 2.6.1.44). Catalysed by alanine-glyoxylate transaminase / serine-glyoxylate transaminase / serine-pyruvate transaminase: CYR75_05580.
  Alternative to step 5: Glyoxylate <=> Glycine. L-Alanine + Glyoxylate <=> Pyruvate + Glycine (R00369, EC 2.6.1.44). Catalysed by alanine-glyoxylate transaminase / serine-glyoxylate transaminase / serine-pyruvate transaminase: CYR75_05580.
(6) Glycine <=> L-Serine. 5,10-Methylenetetrahydrofolate + Glycine + H2O <=> Tetrahydrofolate + L-Serine (R00945, EC 2.1.2.1). Catalysed by glycine hydroxymethyltransferase: glyA (CYR75_06995).
(7) L-Serine + Glyoxylate <=> Hydroxypyruvate + Glycine (R00588, EC 2.6.1.45). Catalysed by alanine-glyoxylate transaminase / serine-glyoxylate transaminase / serine-pyruvate transaminase: CYR75_05580.
(8) Hydroxypyruvate <=> D-Glycerate. D-Glycerate + NAD+ <=> Hydroxypyruvate + NADH + H+ (R01388, EC 1.1.1.26, 1.1.1.81). Catalysed by glyoxylate reductase: CYR75_03370; glyoxylate/hydroxypyruvate reductase: CYR75_08865. Alternatively: D-Glycerate + NADP+ <=> Hydroxypyruvate + NADPH + H+ (R01392, EC 1.1.1.79, 1.1.1.81). Catalysed by glyoxylate/hydroxypyruvate reductase: CYR75_08865.
(9) D-Glycerate <=> 3-Phospho-D-glycerate. Reaction R01514. No gene is listed for this step.
(10) From the product of step 7: Glycine <=> Ammonia. Reaction R01221 (gcvP, lpdA, CYR75_13580, gcvT, gcvH), as in step 4 of reaction sequence 27.

[Reaction sequence 55 (genes listed for only part of it)]
(1) Malonyl-[acyl-carrier protein] <=> Malonyl-[acp] methyl ester. Reaction R09543. No gene is listed for this step.
(2) Malonyl-[acp] methyl ester <=> 3-Ketoglutaryl-[acp] methyl ester. Malonyl-[acp] methyl ester + Malonyl-[acyl-carrier protein] <=> 3-Ketoglutaryl-[acp] methyl ester + CO2 + Acyl-carrier protein (R10115, EC 2.3.1.179, 2.3.1.41). Catalysed by 3-oxoacyl-[acyl-carrier-protein] synthase I: CYR75_02670; 3-oxoacyl-[acyl-carrier-protein] synthase II: fabF.
(3) 3-Ketoglutaryl-[acp] methyl ester <=> 3-Hydroxyglutaryl-[acp] methyl ester. 3-Ketoglutaryl-[acp] methyl ester + NADPH + H+ <=> 3-Hydroxyglutaryl-[acp] methyl ester + NADP+ (R10116, EC 1.1.1.100). Catalysed by 3-oxoacyl-[acyl-carrier protein] reductase: fabG, CYR75_10415, CYR75_12605.
(4) 3-Hydroxyglutaryl-[acp] methyl ester <=> Enoylglutaryl-[acp] methyl ester. 3-Hydroxyglutaryl-[acp] methyl ester <=> Enoylglutaryl-[acp] methyl ester + H2O (R10117, EC 4.2.1.59). Catalysed by 3-hydroxyacyl-[acyl-carrier-protein] dehydratase: fabZ.
(5) Enoylglutaryl-[acp] methyl ester <=> Glutaryl-[acp] methyl ester. Enoylglutaryl-[acp] methyl ester + NADPH + H+ <=> Glutaryl-[acp] methyl ester + NADP+ (R10118, EC 1.3.1.10). Catalysed by enoyl-[acyl-carrier protein] reductase I: CYR75_02665, CYR75_07095.
(6) Glutaryl-[acp] methyl ester <=> 3-Ketopimeloyl-[acp] methyl ester. Glutaryl-[acp] methyl ester + Malonyl-[acyl-carrier protein] <=> 3-Ketopimeloyl-[acp] methyl ester + CO2 + Acyl-carrier protein (R10119, EC 2.3.1.179, 2.3.1.41). Catalysed by 3-oxoacyl-[acyl-carrier-protein] synthase I: CYR75_02670; 3-oxoacyl-[acyl-carrier-protein] synthase II: fabF.
(7) 3-Ketopimeloyl-[acp] methyl ester <=> 3-Hydroxypimeloyl-[acp] methyl ester. 3-Ketopimeloyl-[acp] methyl ester + NADPH + H+ <=> 3-Hydroxypimeloyl-[acp] methyl ester + NADP+ (R10120, EC 1.1.1.100). Catalysed by 3-oxoacyl-[acyl-carrier protein] reductase: fabG, CYR75_10415, CYR75_12605.
(8) 3-Hydroxypimeloyl-[acp] methyl ester <=> Enoylpimeloyl-[acp] methyl ester. 3-Hydroxypimeloyl-[acp] methyl ester <=> Enoylpimeloyl-[acp] methyl ester + H2O (R10121, EC 4.2.1.59). Catalysed by 3-hydroxyacyl-[acyl-carrier-protein] dehydratase: fabZ.
(9) Enoylpimeloyl-[acp] methyl ester <=> Pimeloyl-[acyl-carrier protein] methyl ester. Enoylpimeloyl-[acp] methyl ester + NADPH + H+ <=> Pimeloyl-[acyl-carrier protein] methyl ester + NADP+ (R10122, EC 1.3.1.10). Catalysed by enoyl-[acyl-carrier protein] reductase I: CYR75_02665, CYR75_07095.
(10) Pimeloyl-[acyl-carrier protein] methyl ester <=> Pimeloyl-[acyl-carrier protein]. Reaction R09725. No gene is listed for this step.

[Reaction sequence 56]
(1) Phenylacetic acid <=> Phenylacetyl-CoA. ATP + Phenylacetic acid + CoA <=> AMP + Diphosphate + Phenylacetyl-CoA (R02539, EC 6.2.1.30). Catalysed by phenylacetate-CoA ligase: paaF (CYR75_03450).
(2) Phenylacetyl-CoA <=> 2-(1,2-Epoxy-1,2-dihydrophenyl)acetyl-CoA. Phenylacetyl-CoA + Oxygen + NADPH + H+ <=> 2-(1,2-Epoxy-1,2-dihydrophenyl)acetyl-CoA + H2O + NADP+ (R09838, EC 1.14.13.149). Catalysed by ring-1,2-phenylacetyl-CoA epoxidase subunit PaaA: CYR75_04950; ring-1,2-phenylacetyl-CoA epoxidase subunit PaaB: CYR75_04955; ring-1,2-phenylacetyl-CoA epoxidase subunit PaaC: paaI (CYR75_04960); ring-1,2-phenylacetyl-CoA epoxidase subunit PaaD: paaJ (CYR75_04965); ring-1,2-phenylacetyl-CoA epoxidase subunit PaaE: paaK (CYR75_04970).

The pathway described above: Metabolic pathways - Paracoccus jeotgali
KEGG pathway paru01100
